A KEGG organism pathway
Organism: Paenibacillus sp. FSL H7-0357 (Prokaryotes > Bacteria > Bacilli > Paenibacillus)
Derived from the reference map by orthology, which does not show that the pathway is active here.

## Reactions
* Dolichyl phosphate D-mannose + [Protein]-L-serine => (Man)1 (Ser/Thr)1. Dolichyl phosphate D-mannose + [Protein]-L-serine <=> Dolichyl phosphate + G13027 (R07620, EC 2.4.1.109). Catalysed by dolichyl-phosphate-mannose-protein mannosyltransferase: H70357_03215.

Name of this pathway: Mannose type O-glycan biosynthesis - Paenibacillus sp. FSL H7-0357
KEGG pathway paeh00515
Class: Metabolism > Glycan biosynthesis and metabolism
